Sulfur metabolism in Morganella morganii subsp. morganii KT
Subsystem of Path2Models BMID000000142651, a genome-scale metabolic model of Morganella morganii subsp. morganii KT. It holds 9 reactions and 9 genes.
The model assigns no subsystems; reactions are grouped by the KEGG pathway of their KEGG reaction, so a group may be only a fragment of its pathway. Arrows are two-way because the pipeline did not curate directions.

reaction | equation | compartment | EC | gene rule | PMID
MNXR30965_i: O3-acetyl-L-serine:hydrogen-sulfide 2-amino-2-carboxyethyltransferase | acetate + L-cysteine zwitterion <=> O-acetyl-L-serine zwitterion + hydrogen sulfide | intracellular | 2.5.1.47, 2.5.1.49, 2.5.1.65, 4.2.99.8 | MU9_1728 or MU9_2870 or MU9_3234 | -
MNXR4808_i: acetyl-CoA:L-serine O-acetyltransferase | CoA + O-acetyl-L-serine zwitterion <=> acetyl-CoA(4-) + L-serine | intracellular | 2.3.1.30 | MU9_553 | -
MNXR32737_i: hydrogen-sulfide:NADP+ oxidoreductase | 3 H2O + 3 NADP(+) + hydrogen sulfide <=> 3 H(+) + 3 NADPH + HSO(3)(-) | intracellular | 1.8.1.2, 1.8.2.2 | MU9_3337 or MU9_3338 | -
MNXR4987_i: Taurine, 2-oxoglutarate:O2 oxidoreductase (sulfite-forming) | CO(2) + ammonioacetaldehyde + succinate(2-) + HSO(3)(-) <=> 2-oxoglutarate + taurine + dioxygen | intracellular | 1.14.11.17 | MU9_3342 | -
MNXR56739_i: Hydrogen-sulfide:ferredoxin oxidoreductase | 8 H(+) + 3 reduced ferredoxin + HSO(3)(-) <=> 3 oxidized ferredoxin + 3 H2O + hydrogen sulfide | intracellular | 1.8.7.1 | MU9_3337 or MU9_3338 | -
MNXR56720_i: hydrogen-sulfide:acceptor oxidoreductase | 3 H2O + hydrogen sulfide + an oxidized electron acceptor <=> 6 H(+) + AH2 + HSO(3)(-) | intracellular | 1.8.99.1 | MU9_3337 or MU9_3338 | -
MNXR3051_i: Succinyl-CoA:L-homoserine O-succinyltransferase | CoA + O-succinyl-L-homoserinate(1-) <=> L-homoserine zwitterion + succinyl-CoA(5-) | intracellular | 2.3.1.46 | MU9_717 | -
MNXR966_i: 3'-Phospho-5'-adenylyl sulfate 3'-phosphohydrolase | H2O + 3'-phosphoadenosine-5'-phosphosulfate <=> adenosine 5'-phosphosulfate + phosphate | intracellular | 3.1.3.7 | MU9_202 | -
MNXR513_i: ATP:adenylylsulfate 3'-phosphotransferase | H(+) + 3'-phosphoadenosine-5'-phosphosulfate + ADP <=> adenosine 5'-phosphosulfate + ATP | intracellular | 2.7.1.25 | MU9_202 | -